dimethyl sulfide biosynthesis from methionine in an organism or community that the file does not name
Subsystem of filtered-Reactions.tbl (DriesClose/Validation-PaRMMoSaHN), a genome-scale metabolic model of an organism or community that the file does not name. It holds 4 reactions and 3 genes.

1. L-methionine methanethiol-lyase (deaminating;2-oxobutanoate-forming), EC 4.4.1.11
   H2O + L-Methionine → NH3 + MTTL + 2-Oxobutyrate  (cytosol)
   Genes: MAHDIM_00730 or MAHDIM_04655 or MAHDIM_11165

2. Selenomethionine methanethiol-lyase (deaminating), EC 4.4.1.1, 4.2.1.15
   H2O + Selenomethionine ⇌ NH3 + 2-Oxobutyrate + Methaneselenol  (cytosol)
   Genes: MAHDIM_00730 or MAHDIM_04655 or MAHDIM_11165

3. L-methionine methanethiol-lyase, EC 4.4.1.11
   L-Methionine ⇌ MTTL + 2-Aminobut-2-enoate  (cytosol)
   Genes: MAHDIM_00730 or MAHDIM_04655 or MAHDIM_11165

4. 2-Aminobut-2-enoate aminohydrolase (spontaneous), EC 4.4.1.1, 4.2.1.15
   H2O + 2-Aminobut-2-enoate → NH3 + 2-Oxobutyrate  (cytosol)
   Genes: MAHDIM_00730 or MAHDIM_04655 or MAHDIM_11165